Porphyrin and chlorophyll metabolism in Helicobacter pylori 26695
Subsystem of Helicobacter_pylori_26695_SEED_model (dengxiao01/model_contorl), a genome-scale metabolic model of Helicobacter pylori 26695. It holds 3 reactions and 3 genes.
The model file names no subsystems; reactions are grouped by the subsystem or pathway that their identifiers have in BiGG, VMH, KEGG or MetaCyc, so a group may be only a fragment of its pathway.

1. mnxr134211c3, EC 4.99.1.1
   protoporphyrin IX + Fe(2+) <=> 2 H(+) + Heme  (cytoplasm)
   Genes: peg.372
   MetaNetX MNXR134211

2. mnxr145079c3, EC 1.2.1.70
   (S)-4-amino-5-oxopentanoate + NADP(+) + a tRNAglu <=> L-Glutamyl-tRNA-Glu + NADPH  (cytoplasm)
   Genes: peg.235
   MetaNetX MNXR145079

3. mnxr145083c3, EC 6.1.1.17, 6.1.1.24
   ATP + L-glutamate + a tRNAglu => diphosphate + AMP + L-Glutamyl-tRNA-Glu  (cytoplasm)
   Genes: peg.472
   MetaNetX MNXR145083